165186.0 (lanl/friendlyNets): beta-Alanine metabolism
Organism: uncultured Ruminococcus sp.
3 reactions and 6 genes.
The model file names no subsystems; reactions are grouped by the subsystem or pathway that their identifiers have in BiGG, VMH, KEGG or MetaCyc, so a group may be only a fragment of its pathway.

reaction | equation | compartment | EC | gene rule | PMID
rxn00346_c0: L-aspartate 1-carboxy-lyase (beta-alanine-forming) | L-Aspartate + H+ → beta-Alanine + CO2 | cytosol | 4.1.1.11, 4.1.1.15 | SCJ08676.1 or SCJ59836.1 | -
rxn00653_c0: 3-aminopropanal:NAD+ oxidoreductase | NADH + 2 H+ + beta-Alanine ⇌ 3-Aminopropanal + H2O + NAD | cytosol | 1.2.1.-, 1.2.1.19, 1.2.1.3 | SCJ61342.1 or SCI13157.1 | -
rxn01791_c0: (R)-Pantoate:beta-alanine ligase (AMP-forming) | ATP + beta-Alanine + Pantoate → PPi + AMP + 2 H+ + PAN | cytosol | 6.3.2.1 | SCJ59855.1 or SCJ08703.1 | -

Genes: SCJ08676.1, SCJ59836.1, SCJ61342.1, SCI13157.1, SCJ59855.1, SCJ08703.1